PRPP Biosynthesis (SMP0440732)

Organism: Silanimonas lenta DSM 16282
Category: Metabolite Pathway / Metabolic
Propagated by homology from SMP0000926

Summary:
The biosynthesis of phosphoribosyl pyrophosphate begins as a product of the pentose phosphate and D-ribose 5-phosphate interaction. When catalyzed with a phosphopentomutase, the product is a ribose 1-phosphate. Ribose 1-phosphate can interact spontaneously with ATP resulting in a release of hydrogen ion, ADP and a ribose 1,5-biphosphate. Ribose 1,5-biphosphate is then phosphorylated through a ribose 1,5-bisphosphokinase resulting in the release of ADP and phosphoribosyl pyrophosphate. Phosphoribosyl pyrophosphate will then participate in the purine nucleotides de novo biosynthesis pathway. Alternatively pentose phosphate and D-ribose 5-phosphate's interaction can be phosphorylated through an ATP driven ribose-phosphate diphosphokinase resulting in a release of a hydrogen ion, an AMP and a phosphoribosyl pyrophosphate which will again participate in the purine nucleotides de novo biosynthesis pathway.